Pathway: Sulfur cycle - Porphyrobacter sp. YT40
KEGG pathway pot01320
Organism: Porphyrobacter sp. YT40 (Prokaryotes > Bacteria > Alphaproteobacteria > Porphyrobacter)
The steps and any description are KEGG's general ones. This genome's genes are matched to them by orthology.
Class: Pathway map

[Assimilatory sulfate reduction, sulfate => H2S (module M00176, partly present)]
(1) Sulfate => Adenylyl sulfate. ATP + Sulfate <=> Diphosphate + Adenylyl sulfate (R00529, EC 2.7.7.4). Catalysed by bifunctional enzyme CysN/CysC: cysN (E2E27_01450), cysN (E2E27_05545); sulfate adenylyltransferase subunit 2: cysD (E2E27_01445), cysD (E2E27_05540).
(2) Adenylyl sulfate => 3'-Phosphoadenylyl sulfate. ATP + Adenylyl sulfate <=> ADP + 3'-Phosphoadenylyl sulfate (R00509, EC 2.7.1.25). Catalysed by bifunctional enzyme CysN/CysC: cysN.
(3) 3'-Phosphoadenylyl sulfate => Sulfite. Thioredoxin + 3'-Phosphoadenylyl sulfate <=> Thioredoxin disulfide + Sulfite + Adenosine 3',5'-bisphosphate (R02021, EC 1.8.4.8). Catalysed by phosphoadenosine phosphosulfate reductase: E2E27_15470.
(4) Sulfite => Hydrogen sulfide. Hydrogen sulfide + 3 NADP+ + 3 H2O <=> Sulfite + 3 NADPH + 3 H+ (R00858, EC 1.8.1.2). Catalysed by sulfite reductase (NADPH) hemoprotein beta-component: E2E27_15460.

[Further reactions]
* Hydrogen sulfide => L-Cysteine. O-Acetyl-L-serine + Hydrogen sulfide <=> L-Cysteine + Acetate (R00897, EC 2.5.1.47). Catalysed by cysteine synthase: cysK (E2E27_11580), E2E27_15620.

[Modules complete in this genome]
* Cysteine biosynthesis, serine => cysteine (M00021)
